Pathway: RNA polymerase - Bordetella pertussis Tohama I
KEGG pathway bpe03020
Organism: Bordetella pertussis Tohama I (Prokaryotes > Bacteria > Betaproteobacteria > Bordetella)
Derived from the reference map by orthology, which does not show that the pathway is active here.
Class: Genetic Information Processing > Transcription

[Genes]
* rpoB (BP0015): DNA-directed RNA polymerase beta chain [K03043; EC 2.7.7.6]
* rpoC (BP0016): DNA-directed RNA polymerase beta' chain [K03046; EC 2.7.7.6]
* rpoA (BP3642): DNA-directed RNA polymerase alpha chain [K03040; EC 2.7.7.6]
* rpoZ (BP1577): DNA-directed RNA polymerase omega chain [K03060; EC 2.7.7.6]
